AGORA2 Bacillus cereus AH1272: Nucleotide interconversion
Organism: Bacillus cereus AH1272
76 reactions and 75 genes.

- 2,3-cyclic UMP(1-) + Water => 3-UMP(2-) + proton in the cytosol. 2,3-Cyclic UMP 3-nucleotidohydrolase (EC 3.1.4.16), encoded by BCERE0029_RS12100 or WP_000748636.1 or BCERE0029_RS19530 or WP_001171066.1. MetaNetX MNXR34.
- 2,3-Cyclic CMP + Water => 3-cmp + proton in the cytosol. 2,3-Cyclic CMP 3-nucleotidohydrolase (EC 3.1.4.16), encoded by BCERE0029_RS12100 or WP_000748636.1 or BCERE0029_RS19530 or WP_001171066.1. MetaNetX MNXR35.
- 2,3-Cyclic AMP + Water => 3-AMP(2-) + proton in the cytosol. 2,3-Cyclic AMP 3-nucleotidohydrolase (EC 3.1.4.16), encoded by BCERE0029_RS12100 or WP_000748636.1 or BCERE0029_RS19530 or WP_001171066.1. MetaNetX MNXR36.
- 2,3-Cyclic GMP + Water => 3-GMP + proton in the cytosol. 2,3-Cyclic GMP 3-nucleotidohydrolase (EC 3.1.4.16), encoded by BCERE0029_RS12100 or WP_000748636.1 or BCERE0029_RS19530 or WP_001171066.1. MetaNetX MNXR37.
- AMP + ATP <=> 2 ADP in the cytosol. Adenylate Kinase (EC 2.7.4.3), encoded by 526993.3.5142_17.peg. Rhea 12976; KEGG R00127; MetaNetX MNXR95450.
- AMP + triphosphate(5-) <=> ADP + Diphosphate in the cytosol. adenylate kinase (Inorganic triphosphate) (EC 2.7.4.3), encoded by BCERE0029_RS00620 or WP_001048996.1. MetaNetX MNXR480.
- AMP + GTP <=> ADP + GDP in the cytosol. Adentylate Kinase (GTP) (EC 2.7.4.10, 2.7.4.4), encoded by 526993.3.5142_17.peg. MetaNetX MNXR95452.
- ATP => 3,5-cyclic AMP(1-) + Diphosphate in the cytosol. Adenylate Cyclase (EC 4.6.1.1), encoded by BCERE0029_RS05585 or BCERE0029_RS05585. Rhea 15392; KEGG R00089; MetaNetX MNXR95444.
- ADPribose + Water => AMP + 2 proton + alpha-D-Ribose 5-phosphate in the cytosol. ADPribose Diphosphatase (EC 3.6.1.13), encoded by BCERE0029_RS19225 or WP_000067049.1 or WP_000216927.1. MetaNetX MNXR95480.
- Water + adenosine 3,5-bismonophosphate(4-) => AMP + hydrogenphosphate in the cytosol. 3, 5-Bisphosphate Nucleotidase (EC 3.1.3.7, 3.1.3.97), no gene assigned. Rhea 10043; KEGG R00188; MetaNetX MNXR96321.
- ATP + Cytidine => ADP + CMP + proton in the cytosol. ATPcytidine 5-Phosphotransferase (EC 2.7.1.213, 2.7.1.48), encoded by BCERE0029_RS20610 or (WP_000944874.1 or WP_000106088.1 or BCERE0029_RS28285 or BCERE0029_RS14635 or BCERE0029_RS14205 or WP_000537077.1). Rhea 24677; KEGG R00513; MetaNetX MNXR97041.
- Cytidine + GTP => CMP + GDP + proton in the cytosol. cytidine kinase (GTP) (EC 2.7.1.213, 2.7.1.48), encoded by BCERE0029_RS20610 or (BCERE0029_RS14635 or BCERE0029_RS28285 or WP_000537077.1 or BCERE0029_RS14205 or WP_000106088.1 or WP_000944874.1). Rhea 28165; KEGG R00517; MetaNetX MNXR97042.
- ATP + CMP <=> ADP + CDP in the cytosol. Cytidylate Kinase (CMP) (EC 2.7.4.14, 2.7.4.25), encoded by BCERE0029_RS07395 or WP_000361260.1. Rhea 11603; KEGG R00512; MetaNetX MNXR97047.
- AMP + CTP <=> ADP + CDP in the cytosol. adenylate kinase (CTP), encoded by 526993.3.5142_17.peg.
- ATP + CDP <=> ADP + CTP in the cytosol. Nucleoside-Diphosphate Kinase (ATP:CDP) (EC 2.7.4.6), encoded by BCERE0029_RS07305 or WP_000415879.1. Rhea 25240; KEGG R00570; MetaNetX MNXR101936.
- CTP + Reduced thioredoxin => dCTP + Water + Oxidized thioredoxin in the cytosol. ribonucleoside-triphosphate reductase (CTP) (EC 1.17.4.2), encoded by BCERE0029_RS16745 or WP_000917714.1. KEGG R02022; MetaNetX MNXR104076.
- AMP + dCTP <=> ADP + dCDP in the cytosol. adenylate kinase (dCTP), encoded by 526993.3.5142_17.peg.
- ATP + dCMP <=> ADP + dCDP in the cytosol. Cytidylate Kinase (dCMP) (EC 2.7.4.13, 2.7.4.14, 2.7.4.25), encoded by WP_000361260.1 or BCERE0029_RS07395. Rhea 25097; KEGG R01665; MetaNetX MNXR97053.
- ATP + dCDP <=> ADP + dCTP in the cytosol. Nucleoside-Diphosphate Kinase (ATP:dCDP) (EC 2.7.4.6), encoded by BCERE0029_RS07305 or WP_000415879.1. Rhea 27681; KEGG R02326; MetaNetX MNXR101939.
- CDP + Reduced thioredoxin => dCDP + Water + Oxidized thioredoxin in the cytosol. Ribonucleoside-Diphosphate Reductase (CDP) (EC 1.17.4.1), encoded by unknown gene and BCERE0029_RS06195 and BCERE0029_RS06210. KEGG R02024; MetaNetX MNXR104064.
- ATP + Deoxyuridine => ADP + dUMP + proton in the cytosol. Deoxyuridine Kinase (ATP:Deoxyuridine) (EC 2.7.1.145, 2.7.1.21), encoded by (BCERE0029_RS25070 or WP_000281088.1) or (WP_000380514.1 or WP_002073964.1). Rhea 28209; KEGG R02099; MetaNetX MNXR97817.
- dUMP + 5,10-Methylenetetrahydrofolate => 7,8-Dihydrofolate + dTMP in the cytosol. Thymidylate Synthase (EC 2.1.1.45), encoded by 526993.3.58_20.peg. KEGG R02101; MetaNetX MNXR104889.
- ATP + dTMP => ADP + dTDP in the cytosol. DTMP Kinase (EC 2.7.4.12, 2.7.4.13, 2.7.4.9), encoded by BCERE0029_RS00100 or WP_000677223.1. Rhea 13520; KEGG R02094; MetaNetX MNXR97804.
- AMP + dTTP <=> ADP + dTDP in the cytosol. adenylate kinase (dTTP), encoded by 526993.3.5142_17.peg.
- ATP + dTDP <=> ADP + dTTP in the cytosol. Nucleoside-Diphosphate Kinase (ATP:dTDP) (EC 2.7.4.6), encoded by BCERE0029_RS07305 or WP_000415879.1. Rhea 27685; KEGG R02093; MetaNetX MNXR101937.
- ATP + dUMP <=> ADP + dUDP in the cytosol. ATP:dUMP Phosphotransferase (EC 3.2.1.18), encoded by (BCERE0029_RS17905 or WP_033656620.1) or WP_000677223.1. MetaNetX MNXR70065.
- AMP + dUTP <=> ADP + dUDP in the cytosol. adenylate kinase (dUTP), encoded by 526993.3.5142_17.peg.
- ATP + dUDP <=> ADP + dUTP in the cytosol. Nucleoside-Diphosphate Kinase (ATP:dUDP) (EC 2.7.4.6), encoded by BCERE0029_RS07305 or WP_000415879.1. Rhea 28585; KEGG R02331; MetaNetX MNXR101938.
- Deoxyuridine + hydrogenphosphate <=> 2-Deoxy-D-ribose 1-phosphate + uracil in the cytosol. Deoxyuridine Phosphorylase (EC 2.4.2.1, 2.4.2.2, 2.4.2.3, 2.4.2.4), encoded by (BCERE0029_RS18790 or BCERE0029_RS07055 or BCERE0029_RS23260) or (BCERE0029_RS18795 or BCERE0029_RS08860 or WP_001983022.1 or WP_001243089.1) or (WP_000110707.1 or WP_000374564.1). Rhea 22827; KEGG R02484; MetaNetX MNXR97818.
- Water + Inosine => Hypoxanthine + D-ribose in the cytosol. Inosine hydrolase (EC 3.2.2.8), encoded by (BCERE0029_RS13560 or BCERE0029_RS16290 or WP_000039656.1 or WP_001233427.1 or BCERE0029_RS12625 or BCERE0029_RS11340 or BCERE0029_RS24115) or WP_001114501.1. MetaNetX MNXR69281.
- Water + Hypoxanthine + O2 => Hydrogen peroxide + Xanthine in the cytosol. Hypoxanthine:Oxygen Oxidoreductase (EC 1.17.3.2), encoded by WP_000917714.1.
- hydrogenphosphate + xanthosine <=> alpha-D-Ribose 1-phosphate + Xanthine in the cytosol. Purine-Nucleoside Phosphorylase (Xanthosine) (EC 2.4.2.-, 2.4.2.1), encoded by (BCERE0029_RS18790 or BCERE0029_RS07055 or BCERE0029_RS23260) or (WP_000374564.1 or WP_000110707.1). Rhea 27641; KEGG R02297; MetaNetX MNXR103349.
- Adenosine + hydrogenphosphate <=> Adenine + alpha-D-Ribose 1-phosphate in the cytosol. Purine-Nucleoside Phosphorylase (Adenosine) (EC 2.4.2.1), encoded by (BCERE0029_RS23260 or BCERE0029_RS18790 or BCERE0029_RS07055) or (WP_000110707.1 or WP_000374564.1). Rhea 27645; KEGG R01561; MetaNetX MNXR103343.
- Adenine + Water + proton => Hypoxanthine + Ammonium in the cytosol. adenine deaminase (EC 3.5.4.2), encoded by WP_000504430.1 or BCERE0029_RS14900. Rhea 23691; KEGG R01244; MetaNetX MNXR95443.
- ATP + GDP <=> ADP + GTP in the cytosol. Nucleoside-Diphosphate Kinase (ATP:GDP) (EC 2.7.4.6), encoded by BCERE0029_RS07305 or WP_000415879.1. Rhea 27689; KEGG R00330; MetaNetX MNXR96119.
- ATP + dIDP <=> ADP + dITP(4-) in the cytosol. Nucleoside-Diphosphate Kinase (ATP:DIDP) (EC 2.7.4.6), encoded by WP_000415879.1. Rhea 30942; KEGG R03530; MetaNetX MNXR101934.
- ATP + UDP <=> ADP + UTP in the cytosol. Nucleoside-Diphosphate Kinase (ATP:UDP) (EC 2.7.4.6), encoded by 526993.3.5371_16.peg. Rhea 25101; KEGG R00156; MetaNetX MNXR101935.
- ATP + Ammonium + UTP => ADP + CTP + 2 proton + hydrogenphosphate in the cytosol. CTP Synthase (NH3) (EC 6.3.4.2), encoded by BCERE0029_RS25110 or (WP_000412335.1 or BCERE0029_RS21645). Rhea 16600; KEGG R00571; MetaNetX MNXR96944.
- Cytidine + UTP => CMP + proton + UDP in the cytosol. UTPcytidine 5-phosphotransferase (EC 2.7.1.48), encoded by BCERE0029_RS20610 or (BCERE0029_RS14635 or BCERE0029_RS28285 or BCERE0029_RS14205 or WP_000537077.1 or WP_000944874.1 or WP_000106088.1). MetaNetX MNXR73672.
- Reduced thioredoxin + UTP => dUTP + Water + Oxidized thioredoxin in the cytosol. ribonucleoside-triphosphate reductase (UTP) (EC 1.17.4.2), encoded by BCERE0029_RS16745 or WP_000917714.1. KEGG R02023; MetaNetX MNXR104079.
- AMP + UTP <=> ADP + UDP in the cytosol. Uridine triphosphate:AMP phosphotransferase (EC 2.7.4.10), encoded by 526993.3.5142_17.peg. MetaNetX MNXR73615.
- ATP + Nucleoside phosphate <=> ADP + Nucleoside diphosphate in the cytosol. ATP:nucleoside-phosphate phosphotransferase, encoded by WP_033656620.1 or BCERE0029_RS17905.
- AMP + Water => Adenosine + hydrogenphosphate in the cytosol. 5-Nucleotidase (AMP) (EC 3.1.3.5), encoded by BCERE0029_RS19195. Rhea 29378; KEGG R00183; MetaNetX MNXR102037.
- Adenosine + ATP => ADP + AMP + proton in the cytosol. Adenosine Kinase (EC 2.7.1.20, 2.7.1.74), encoded by WP_000219280.1 or WP_000363042.1 or BCERE0029_RS21595. Rhea 20827; KEGG R00185; MetaNetX MNXR95456.
- ADP + Reduced thioredoxin => dADP + Water + Oxidized thioredoxin in the cytosol. Ribonucleoside-Diphosphate Reductase (ADP) (EC 1.17.4.1), encoded by BCERE0029_RS06195 and unknown gene and BCERE0029_RS06210. KEGG R02017; MetaNetX MNXR104060.
- AMP + dATP <=> ADP + dADP in the cytosol. adenylate kinase (dATP), encoded by 526993.3.5142_17.peg.
- dATP + GMP <=> dADP + GDP in the cytosol. guanylate kinase (GMPdATP) (EC 2.7.4.8), encoded by WP_033656620.1 or BCERE0029_RS17905. MetaNetX MNXR69139.
- ATP + dADP <=> ADP + dATP in the cytosol. Nucleoside-Diphosphate Kinase (ATP:dADP) (EC 2.7.4.6), encoded by BCERE0029_RS07305 or WP_000415879.1. Rhea 27677; KEGG R01137; MetaNetX MNXR101940.
- ATP + dAMP(2-) <=> ADP + dADP in the cytosol. ATP:AMP Phosphotransferase Ec:2.7.4.11, encoded by WP_001048996.1 or BCERE0029_RS00620. MetaNetX MNXR68634.
- GDP + Reduced thioredoxin => dGDP + Water + Oxidized thioredoxin in the cytosol. Ribonucleoside-Diphosphate Reductase (GDP) (EC 1.17.4.1), encoded by BCERE0029_RS06210 and BCERE0029_RS06195 and unknown gene. KEGG R02019; MetaNetX MNXR104062.
- AMP + dGTP <=> ADP + dGDP in the cytosol. adenylate kinase (dGTP), encoded by 526993.3.5142_17.peg.
- ATP + dGMP <=> ADP + dGDP in the cytosol. Deoxyguanylate Kinase (dGMP:ATP) (EC 2.7.4.12, 2.7.4.13, 2.7.4.8), encoded by (BCERE0029_RS17905 or WP_033656620.1) or (BCERE0029_RS17905 or WP_033656620.1). Rhea 12700; KEGG R02090; MetaNetX MNXR97320.
- ATP + dGDP <=> ADP + dGTP in the cytosol. Nucleoside-Diphosphate Kinase (ATP:dGDP) (EC 2.7.4.6), encoded by BCERE0029_RS07305 or WP_000415879.1. Rhea 27693; KEGG R01857; MetaNetX MNXR96118.
- Reduced thioredoxin + UDP => dUDP + Water + Oxidized thioredoxin in the cytosol. Ribonucleoside-Diphosphate Reductase (UDP) (EC 1.17.4.1), encoded by unknown gene and BCERE0029_RS06195 and BCERE0029_RS06210. KEGG R02018; MetaNetX MNXR104066.
- ATP + Reduced thioredoxin => dATP + Water + Oxidized thioredoxin in the cytosol. ribonucleoside-triphosphate reductase (ATP) (EC 1.17.4.2), encoded by BCERE0029_RS16745 or WP_000917714.1. KEGG R02014; MetaNetX MNXR104070.
- GTP + Reduced thioredoxin => dGTP + Water + Oxidized thioredoxin in the cytosol. ribonucleoside-triphosphate reductase (GTP) (EC 1.17.4.2), encoded by BCERE0029_RS16745 or WP_000917714.1. KEGG R02020; MetaNetX MNXR104073.
- ATP + proton + sulfate => 5-adenylyl sulfate(2-) + Diphosphate in the cytosol. Sulfate Adenylyltransferase (EC 2.7.7.4), encoded by 526993.3.4506_11.peg or 526993.3.4508_4.peg. KEGG R00529; MetaNetX MNXR104240.
- 5-adenylyl sulfate(2-) + ATP => ADP + proton + Phosphoadenosine phosphosulfate in the cytosol. Adenylyl-Sulfate Kinase (EC 2.7.1.25), encoded by 526993.3.4097.peg or 526993.3.5304.peg. Rhea 24155; KEGG R00509; MetaNetX MNXR95159.
- ATP + Thymidine => ADP + dTMP + proton in the cytosol. Thymidine Kinase (ATP:Thymidine) (EC 2.7.1.145, 2.7.1.21), encoded by (BCERE0029_RS25070 or WP_000281088.1) or (WP_000380514.1 or WP_002073964.1). KEGG R01567; MetaNetX MNXR104885.
- ATP + UMP <=> ADP + UDP in the cytosol. UMP Kinase (EC 2.7.4.14, 2.7.4.22, 2.7.4.4), encoded by (BCERE0029_RS00620 or WP_001048996.1) or (WP_033656620.1 or BCERE0029_RS17905). KEGG R00158; MetaNetX MNXR105118.
- L-aspartate + GTP + IMP => N6-(1,2-Dicarboxyethyl)-AMP + GDP + 2 proton + hydrogenphosphate in the cytosol. Adenylosuccinate Synthase (EC 6.3.4.4), encoded by 526993.3.3339.peg. Rhea 15756; KEGG R01135; MetaNetX MNXR95495.
- Cytidine + ITP(3-) => CMP + proton + IDP(3-) in the cytosol. ITPcytidine 5-phosphotransferase (EC 2.7.4.14), encoded by BCERE0029_RS07395 or WP_000361260.1. MetaNetX MNXR73711.
- ATP + IDP(3-) <=> ADP + ITP(3-) in the cytosol. Nucleoside-Diphosphate Kinase (ATP:IDP) (EC 2.7.4.6), encoded by BCERE0029_RS07305 or WP_000415879.1. Rhea 30350; KEGG R00722; MetaNetX MNXR101941.
- ATP + 2-deoxyadenosine => ADP + dAMP(2-) + proton in the cytosol. Deoxyadenosine Kinase (EC 2.7.1.145, 2.7.1.74, 2.7.1.76), encoded by (BCERE0029_RS00045 or BCERE0029_RS00040) and (WP_000148211.1 or BCERE0029_RS00045 or BCERE0029_RS00040). Rhea 23455; KEGG R02089; MetaNetX MNXR97079.
- dAMP(2-) + Water => 2-deoxyadenosine + hydrogenphosphate in the cytosol. 5-Nucleotidase (dAMP) (EC 3.1.3.5, 3.1.3.89), encoded by BCERE0029_RS19195. Rhea 29374; KEGG R02088; MetaNetX MNXR102036.
- ATP + GMP <=> ADP + GDP in the cytosol. Guanylate Kinase (GMP:ATP) (EC 2.7.4.8), encoded by (WP_033656620.1 or BCERE0029_RS17905) or (BCERE0029_RS17905 or WP_033656620.1). Rhea 20783; KEGG R00332; MetaNetX MNXR100144.
- GMP + 2 proton + Nicotinamide adenine dinucleotide phosphate - reduced => IMP + Nicotinamide adenine dinucleotide phosphate + Ammonium in the cytosol. GMP Reductase (EC 1.7.1.7), encoded by 526993.3.3328.peg. Rhea 17188; KEGG R01134; MetaNetX MNXR100382.
- Water + IMP + Nicotinamide adenine dinucleotide => proton + Nicotinamide adenine dinucleotide - reduced + Xanthosine 5-phosphate in the cytosol. IMP Dehydrogenase (EC 1.1.1.205), encoded by 526993.3.1595_19.peg. Rhea 11711; KEGG R01130; MetaNetX MNXR100830.
- ATP + L-glutamine + Water + Xanthosine 5-phosphate => AMP + L-glutamate + GMP + 2 proton + Diphosphate in the cytosol. GMP Synthase (EC 6.3.5.2), encoded by 526993.3.15_17.peg. Rhea 11683; KEGG R01231; MetaNetX MNXR100384.
- GMP + Water => Guanosine + hydrogenphosphate in the cytosol. 5-Nucleotidase (GMP) (EC 3.1.3.5), encoded by BCERE0029_RS19195. Rhea 27717; KEGG R01227; MetaNetX MNXR100381.
- Guanosine + Water => Guanine + D-ribose in the cytosol. Guanosine ribohydrolase (EC 3.2.2.1), encoded by BCERE0029_RS13560 or BCERE0029_RS16290 or WP_001233427.1 or WP_000039656.1 or BCERE0029_RS11340 or BCERE0029_RS12625 or BCERE0029_RS24115. MetaNetX MNXR69180.
- Guanosine + Water + proton <=> Ammonium + xanthosine in the cytosol. Guanosine Aminohydrolase (EC 3.5.4.15), encoded by BCERE0029_RS06680 or WP_000803983.1. KEGG R02145; MetaNetX MNXR105466.
- Water + xanthosine => D-ribose + Xanthine in the cytosol. Xanthosine hydrolase (EC 3.2.2.8), encoded by BCERE0029_RS24115 or WP_000039656.1 or WP_001233427.1 or BCERE0029_RS12625 or BCERE0029_RS11340 or BCERE0029_RS13560 or BCERE0029_RS16290. MetaNetX MNXR70077.
- Water + Xanthosine 5-phosphate => hydrogenphosphate + xanthosine in the cytosol. 5-Nucleotidase (XMP) (EC 3.1.3.5), encoded by BCERE0029_RS19195. Rhea 28533; KEGG R02719; MetaNetX MNXR102029.
- dGMP + Water => Deoxyguanosine + hydrogenphosphate in the cytosol. 5-Nucleotidase (dGMP) (EC 3.1.3.5, 3.1.3.89), encoded by BCERE0029_RS19195. Rhea 29382; KEGG R01968; MetaNetX MNXR102038.
- ATP + Deoxyguanosine => ADP + dGMP + proton in the cytosol. ATP:Deoxyguanosine 5-Phosphotransferase (EC 2.7.1.113), encoded by ((BCERE0029_RS00045 or BCERE0029_RS00040) and (BCERE0029_RS00040 or BCERE0029_RS00045 or WP_000148211.1)) or (BCERE0029_RS00045 or WP_000148211.1 or BCERE0029_RS00040). MetaNetX MNXR1527.

Genes: BCERE0029_RS12100, WP_000748636.1, BCERE0029_RS19530, WP_001171066.1, WP_000504430.1, BCERE0029_RS14900, 526993.3.5142_17.peg, BCERE0029_RS00620, WP_001048996.1, BCERE0029_RS05585, WP_000219280.1, WP_000363042.1, BCERE0029_RS21595, BCERE0029_RS19225, WP_000067049.1, WP_000216927.1, 526993.3.4097.peg, 526993.3.5304.peg, 526993.3.3339.peg, BCERE0029_RS25110, WP_000412335.1, BCERE0029_RS21645, BCERE0029_RS20610, WP_000944874.1, WP_000106088.1, BCERE0029_RS28285, BCERE0029_RS14635, BCERE0029_RS14205, WP_000537077.1, BCERE0029_RS07395, WP_000361260.1, BCERE0029_RS00045, BCERE0029_RS00040, WP_000148211.1, BCERE0029_RS17905, WP_033656620.1, BCERE0029_RS00100, WP_000677223.1, BCERE0029_RS25070, WP_000281088.1, WP_000380514.1, WP_002073964.1, BCERE0029_RS18790, BCERE0029_RS07055, BCERE0029_RS23260, BCERE0029_RS18795, BCERE0029_RS08860, WP_001983022.1, WP_001243089.1, WP_000110707.1, WP_000374564.1, 526993.3.3328.peg, 526993.3.15_17.peg, BCERE0029_RS13560, BCERE0029_RS16290, WP_001233427.1, WP_000039656.1, BCERE0029_RS11340, BCERE0029_RS12625, BCERE0029_RS24115, 526993.3.1595_19.peg, WP_001114501.1, BCERE0029_RS07305, WP_000415879.1, 526993.3.5371_16.peg, BCERE0029_RS19195, BCERE0029_RS06195, BCERE0029_RS06210, BCERE0029_RS16745, WP_000917714.1, 526993.3.4506_11.peg, 526993.3.4508_4.peg, 526993.3.58_20.peg, BCERE0029_RS06680, WP_000803983.1